v4.0.0_optimized (paulflang/cell_cycle_petab): Reactions with no subsystem (part 3 of 3)
Organism: an organism or community that the file does not name
511 reactions.

339. R49
   Cyt__E2F_DBD_RB1_Ser332u + Cyt__CCNB_CDK1_Thr14_Tyr15u_CDKN1A => Cyt__E2F_DBD_RB1_Ser332p + Cyt__CCNB_CDK1_Thr14_Tyr15u_CDKN1A  (cyt)

340. R50
   Cyt__CCNB_CDK1_Thr14_Tyr15u_CDKN1A + Cyt__E2F_DBD_RB1_1_Ser332u__RB1_E2F_1_Ser807_Ser811u => Cyt__CCNB_CDK1_Thr14_Tyr15u_CDKN1A + Cyt__E2F_DBD_RB1_1_Ser332p__RB1_E2F_1_Ser807_Ser811u  (cyt)

341. R91
   Cyt__CCNB_CDK1_Thr14_Tyr15u_CDKN1A + Cyt__RB1_E2F_Ser807_Ser811u => Cyt__CCNB_CDK1_Thr14_Tyr15u_CDKN1A + Cyt__RB1_E2F_Ser807_Ser811p  (cyt)

342. R142
   Cyt__CCNB_CDK1_Thr14_Tyr15u_CDKN1A + Cyt__APC_FBXO5_1_FZR1_CDC20_2_Ser355u__FBXO5_APC_1_FZR1_3_Ser182u__FZR1_APC_2_FBXO5_3_nTermu => Cyt__CCNB_CDK1_Thr14_Tyr15u_CDKN1A + Cyt__APC_FBXO5_FZR1_CDC20_Ser355u + Cyt__FZR1_APC_FBXO5_nTermp + Cyt__FBXO5_APC_FZR1_Ser182u  (cyt)

343. R143
   Cyt__CCNB_CDK1_Thr14_Tyr15u_CDKN1A + Cyt__APC_FBXO5_1_FZR1_CDC20_2_Ser355p__FBXO5_APC_1_FZR1_3_Ser182u__FZR1_APC_2_FBXO5_3_nTermu => Cyt__CCNB_CDK1_Thr14_Tyr15u_CDKN1A + Cyt__APC_FBXO5_FZR1_CDC20_Ser355p + Cyt__FZR1_APC_FBXO5_nTermp + Cyt__FBXO5_APC_FZR1_Ser182u  (cyt)

344. R166
   Cyt__CCNB_CDK1_Thr14_Tyr15u_CDKN1A + Cyt__APC_FBXO5_1_FZR1_CDC20_2_Ser355u__FBXO5_APC_1_FZR1_3_Ser182u__FZR1_APC_2_FBXO5_3_nTermu => Cyt__CCNB_CDK1_Thr14_Tyr15u_CDKN1A + Cyt__APC_FBXO5_FZR1_CDC20_1_Ser355u__FZR1_APC_1_FBXO5_nTermu + Cyt__FBXO5_APC_FZR1_Ser182p  (cyt)

345. R313
   Cyt__APC_FBXO5_FZR1_CDC20_1_Ser355u__FZR1_APC_1_FBXO5_nTermu => Cyt__APC_FBXO5_FZR1_CDC20_Ser355u + Cyt__FZR1_APC_FBXO5_nTermu  (cyt)

346. R183
   Cyt__CCNA_CDKN1A_B + Cyt__FZR1_APC_FBXO5_nTermu => Cyt__CCNA_CDKN1A_B + Cyt__FZR1_APC_FBXO5_nTermp  (cyt)

347. R163
   Cyt__CCNA_CDKN1A_B + Cyt__APC_FBXO5_1_FZR1_CDC20_2_Ser355p__FBXO5_APC_1_FZR1_3_Ser182u__FZR1_APC_2_FBXO5_3_nTermu => Cyt__CCNA_CDKN1A_B + Cyt__APC_FBXO5_FZR1_CDC20_1_Ser355p__FZR1_APC_1_FBXO5_nTermu + Cyt__FBXO5_APC_FZR1_Ser182p  (cyt)

348. R195
   Cyt__CCNA_CDKN1A_B + Cyt__APC_FBXO5_FZR1_CDC20_1_Ser355p__FZR1_APC_1_FBXO5_nTermu => Cyt__APC_FBXO5_FZR1_CDC20_1_Ser355p__FZR1_APC_1_FBXO5_nTermu  (cyt)

349. R209
   Cyt__APC_FBXO5_FZR1_CDC20_1_Ser355p__FZR1_APC_1_FBXO5_nTermu + Cyt__FOXM1_DBD_Thr600u => Cyt__APC_FBXO5_FZR1_CDC20_1_Ser355p__FZR1_APC_1_FBXO5_nTermu  (cyt)

350. R211
   Cyt__APC_FBXO5_FZR1_CDC20_1_Ser355p__FZR1_APC_1_FBXO5_nTermu + Cyt__FOXM1_DBD_Thr600p => Cyt__APC_FBXO5_FZR1_CDC20_1_Ser355p__FZR1_APC_1_FBXO5_nTermu  (cyt)

351. R237
   Cyt__CCNB_CDK1_Thr14_Tyr15u_CDKN1A + Cyt__APC_FBXO5_FZR1_CDC20_1_Ser355p__FZR1_APC_1_FBXO5_nTermu => Cyt__APC_FBXO5_FZR1_CDC20_1_Ser355p__FZR1_APC_1_FBXO5_nTermu  (cyt)

352. R239
   Cyt__APC_FBXO5_FZR1_CDC20_1_Ser355p__FZR1_APC_1_FBXO5_nTermu + Cyt__CCNB_CDK1_Thr14_Tyr15p_CDKN1A => Cyt__APC_FBXO5_FZR1_CDC20_1_Ser355p__FZR1_APC_1_FBXO5_nTermu  (cyt)

353. R253
   Cyt__CDC20_APC + Cyt__APC_FBXO5_FZR1_CDC20_1_Ser355p__FZR1_APC_1_FBXO5_nTermu => Cyt__APC_FBXO5_FZR1_CDC20_1_Ser355p__FZR1_APC_1_FBXO5_nTermu  (cyt)

354. R255
   Cyt__APC_FBXO5_FZR1_CDC20_1_Ser355p__CDC20_APC_1 + Cyt__APC_FBXO5_FZR1_CDC20_1_Ser355p__FZR1_APC_1_FBXO5_nTermu => Cyt__APC_FBXO5_FZR1_CDC20_Ser355p + Cyt__APC_FBXO5_FZR1_CDC20_1_Ser355p__FZR1_APC_1_FBXO5_nTermu  (cyt)

355. R298
   Cyt__CCNB_CDK1_Thr14_Tyr15u_CDKN1A + Cyt__APC_FBXO5_FZR1_CDC20_1_Ser355p__FZR1_APC_1_FBXO5_nTermu => Cyt__CCNB_CDK1_Thr14_Tyr15u_CDKN1A + Cyt__APC_FBXO5_FZR1_CDC20_Ser355p + Cyt__FZR1_APC_FBXO5_nTermp  (cyt)

356. R167
   Cyt__CCNB_CDK1_Thr14_Tyr15u_CDKN1A + Cyt__APC_FBXO5_1_FZR1_CDC20_2_Ser355p__FBXO5_APC_1_FZR1_3_Ser182u__FZR1_APC_2_FBXO5_3_nTermu => Cyt__CCNB_CDK1_Thr14_Tyr15u_CDKN1A + Cyt__APC_FBXO5_FZR1_CDC20_1_Ser355p__FZR1_APC_1_FBXO5_nTermu + Cyt__FBXO5_APC_FZR1_Ser182p  (cyt)

357. R314
   Cyt__APC_FBXO5_FZR1_CDC20_1_Ser355p__FZR1_APC_1_FBXO5_nTermu => Cyt__APC_FBXO5_FZR1_CDC20_Ser355p + Cyt__FZR1_APC_FBXO5_nTermu  (cyt)

358. R185
   Cyt__CCNB_CDK1_Thr14_Tyr15u_CDKN1A + Cyt__FZR1_APC_FBXO5_nTermu => Cyt__CCNB_CDK1_Thr14_Tyr15u_CDKN1A + Cyt__FZR1_APC_FBXO5_nTermp  (cyt)

359. R172
   Cyt__CCNB_CDK1_Thr14_Tyr15u_CDKN1A + Cyt__FBXO5_APC_FZR1_Ser182u => Cyt__CCNB_CDK1_Thr14_Tyr15u_CDKN1A + Cyt__FBXO5_APC_FZR1_Ser182p  (cyt)

360. R224
   Cyt__CCNB_CDK1_Thr14_Tyr15u_CDKN1A + Cyt__FOXM1_DBD_Thr600u => Cyt__CCNB_CDK1_Thr14_Tyr15u_CDKN1A + Cyt__FOXM1_DBD_Thr600p  (cyt)

361. R244
   Cyt__CCNB_CDK1_Thr14_Tyr15u_CDKN1A + Cyt__APC_FBXO5_FZR1_CDC20_1_Ser355p__CDC20_APC_1 => Cyt__APC_FBXO5_FZR1_CDC20_1_Ser355p__CDC20_APC_1  (cyt)

362. R104
   Cyt__PPP2R2B_ENSA_ARPP19 + Cyt__APC_FBXO5_FZR1_CDC20_1_Ser355p__CDC20_APC_1 => Cyt__PPP2R2B_ENSA_ARPP19 + Cyt__APC_FBXO5_FZR1_CDC20_Ser355u + Cyt__CDC20_APC  (cyt)

363. R67
   Cyt__E2F_DBD_RB1_Ser332p + Cyt__PPP2R2B_ENSA_ARPP19 => Cyt__E2F_DBD_RB1_Ser332u + Cyt__PPP2R2B_ENSA_ARPP19  (cyt)

364. R301
   Cyt__E2F_DBD_RB1_Ser332u + Cyt__RB1_E2F_Ser807_Ser811u => Cyt__E2F_DBD_RB1_1_Ser332u__RB1_E2F_1_Ser807_Ser811u  (cyt)

365. R305
   Cyt__E2F_DBD_RB1_1_Ser332u__RB1_E2F_1_Ser807_Ser811u => Cyt__E2F_DBD_RB1_Ser332u + Cyt__RB1_E2F_Ser807_Ser811u  (cyt)

366. R302
   Cyt__E2F_DBD_RB1_Ser332p + Cyt__RB1_E2F_Ser807_Ser811u => Cyt__E2F_DBD_RB1_1_Ser332p__RB1_E2F_1_Ser807_Ser811u  (cyt)

367. R9
   Cyt__E2F_DBD_RB1_1_Ser332p__RB1_E2F_1_Ser807_Ser811u => Cyt__RB1_E2F_Ser807_Ser811u  (cyt)

368. R59
   Cyt__E2F_DBD_RB1_1_Ser332p__RB1_E2F_1_Ser807_Ser811u => Cyt__E2F_DBD_RB1_1_Ser332u__RB1_E2F_1_Ser807_Ser811u  (cyt)

369. R68
   Cyt__E2F_DBD_RB1_1_Ser332p__RB1_E2F_1_Ser807_Ser811u + Cyt__PPP2R2B_ENSA_ARPP19 => Cyt__E2F_DBD_RB1_1_Ser332u__RB1_E2F_1_Ser807_Ser811u + Cyt__PPP2R2B_ENSA_ARPP19  (cyt)

370. R276
   Cyt__PPP2R2B_ENSA_ARPP19 + Cyt__CDC25_pSitesp => Cyt__PPP2R2B_ENSA_ARPP19 + Cyt__CDC25_pSitesu  (cyt)

371. R270
   Cyt__CCNB_CDK1_Thr14_Tyr15p_CDKN1A + Cyt__CDC25_pSitesu => Cyt__CCNB_CDK1_Thr14_Tyr15u_CDKN1A + Cyt__CDC25_pSitesu  (cyt)

372. R264
   Cyt__CCNB_CDK1_Thr14_Tyr15u_CDKN1A + Cyt__WEE1_Ser123u => Cyt__WEE1_Ser123u + Cyt__CCNB_CDK1_Thr14_Tyr15p_CDKN1A  (cyt)

373. R245
   Cyt__APC_FBXO5_FZR1_CDC20_1_Ser355p__CDC20_APC_1 + Cyt__CCNB_CDK1_Thr14_Tyr15p_CDKN1A => Cyt__APC_FBXO5_FZR1_CDC20_1_Ser355p__CDC20_APC_1  (cyt)

374. R198
   Cyt__CCNA_CDKN1A_B + Cyt__APC_FBXO5_FZR1_CDC20_1_Ser355p__CDC20_APC_1 => Cyt__APC_FBXO5_FZR1_CDC20_1_Ser355p__CDC20_APC_1  (cyt)

375. R249
   Cyt__APC_FBXO5_FZR1_CDC20_1_Ser355p__CDC20_APC_1 => Cyt__APC_FBXO5_FZR1_CDC20_Ser355p  (cyt)

376. R327
   Cyt__APC_FBXO5_FZR1_CDC20_1_Ser355p__CDC20_APC_1 => Cyt__CDC20_APC + Cyt__APC_FBXO5_FZR1_CDC20_Ser355p  (cyt)

377. R474
   Cyt__APC_FBXO5_FZR1_CDC20_1_Ser355p__CDC20_APC_1 + Cyt__CCNA_CDKN1A_B_1__CDKN1A_CCNE_A_B_1_Ser130u => Cyt__APC_FBXO5_FZR1_CDC20_1_Ser355p__CDC20_APC_1 + Cyt__CDKN1A_CCNE_A_B_Ser130u  (cyt)

378. R475
   Cyt__APC_FBXO5_FZR1_CDC20_1_Ser355p__CDC20_APC_1 + Cyt__CCNA_CDKN1A_B_1__CDKN1B_CCNE_A_1_Thr187u => Cyt__APC_FBXO5_FZR1_CDC20_1_Ser355p__CDC20_APC_1 + Cyt__CDKN1B_CCNE_A_Thr187u  (cyt)

379. R482
   Cyt__APC_FBXO5_FZR1_CDC20_1_Ser355p__CDC20_APC_1 + Cyt__CCNB_CDK1_Thr14_Tyr15u_CDKN1A_1__CDKN1A_CCNE_A_B_1_Ser130u => Cyt__APC_FBXO5_FZR1_CDC20_1_Ser355p__CDC20_APC_1 + Cyt__CDKN1A_CCNE_A_B_Ser130u  (cyt)

380. R483
   Cyt__APC_FBXO5_FZR1_CDC20_1_Ser355p__CDC20_APC_1 + Cyt__CCNB_CDK1_Thr14_Tyr15p_CDKN1A_1__CDKN1A_CCNE_A_B_1_Ser130u => Cyt__APC_FBXO5_FZR1_CDC20_1_Ser355p__CDC20_APC_1 + Cyt__CDKN1A_CCNE_A_B_Ser130u  (cyt)

381. R577
   Cyt__APC_FBXO5_FZR1_CDC20_1_Ser355p__CDC20_APC_1 + Cyt__CCNA_CDKN1A_B_1__CDKN1B_CCNE_A_1_Thr187p => Cyt__APC_FBXO5_FZR1_CDC20_1_Ser355p__CDC20_APC_1 + Cyt__CDKN1B_CCNE_A_Thr187p  (cyt)

382. R528
   Cyt__SKP2 + Cyt__CDKN1B_CCNE_A_Thr187p => Cyt__SKP2  (cyt)

383. R76
   Cyt__E2F_DBD_RB1_Ser332p + Cyt__SKP2 => Cyt__SKP2  (cyt)

384. R77
   Cyt__E2F_DBD_RB1_1_Ser332p__RB1_E2F_1_Ser807_Ser811u + Cyt__SKP2 => Cyt__RB1_E2F_Ser807_Ser811u + Cyt__SKP2  (cyt)

385. R356
   Cyt__APC_FBXO5_FZR1_CDC20_1_Ser355u__FZR1_APC_1_FBXO5_nTermu + Cyt__SKP2 => Cyt__APC_FBXO5_FZR1_CDC20_1_Ser355u__FZR1_APC_1_FBXO5_nTermu  (cyt)

386. R317
   Cyt__APC_FBXO5_FZR1_CDC20_1_Ser355u__FZR1_APC_1_FBXO5_nTermu + Cyt__FBXO5_APC_FZR1_Ser182u => Cyt__APC_FBXO5_1_FZR1_CDC20_2_Ser355u__FBXO5_APC_1_FZR1_3_Ser182u__FZR1_APC_2_FBXO5_3_nTermu  (cyt)

387. R150
   Cyt__APC_FBXO5_1_FZR1_CDC20_2_Ser355u__FBXO5_APC_1_FZR1_3_Ser182u__FZR1_APC_2_FBXO5_3_nTermu => Cyt__APC_FBXO5_FZR1_CDC20_1_Ser355u__FZR1_APC_1_FBXO5_nTermu  (cyt)

388. R470
   Cyt__APC_FBXO5_FZR1_CDC20_1_Ser355u__FZR1_APC_1_FBXO5_nTermu + Cyt__CCNA_CDKN1A_B_1__CDKN1A_CCNE_A_B_1_Ser130u => Cyt__APC_FBXO5_FZR1_CDC20_1_Ser355u__FZR1_APC_1_FBXO5_nTermu + Cyt__CDKN1A_CCNE_A_B_Ser130u  (cyt)

389. R472
   Cyt__APC_FBXO5_FZR1_CDC20_1_Ser355u__FZR1_APC_1_FBXO5_nTermu + Cyt__CCNA_CDKN1A_B_1__CDKN1B_CCNE_A_1_Thr187u => Cyt__APC_FBXO5_FZR1_CDC20_1_Ser355u__FZR1_APC_1_FBXO5_nTermu + Cyt__CDKN1B_CCNE_A_Thr187u  (cyt)

390. R478
   Cyt__APC_FBXO5_FZR1_CDC20_1_Ser355u__FZR1_APC_1_FBXO5_nTermu + Cyt__CCNB_CDK1_Thr14_Tyr15u_CDKN1A_1__CDKN1A_CCNE_A_B_1_Ser130u => Cyt__APC_FBXO5_FZR1_CDC20_1_Ser355u__FZR1_APC_1_FBXO5_nTermu + Cyt__CDKN1A_CCNE_A_B_Ser130u  (cyt)

391. R480
   Cyt__APC_FBXO5_FZR1_CDC20_1_Ser355u__FZR1_APC_1_FBXO5_nTermu + Cyt__CCNB_CDK1_Thr14_Tyr15p_CDKN1A_1__CDKN1A_CCNE_A_B_1_Ser130u => Cyt__APC_FBXO5_FZR1_CDC20_1_Ser355u__FZR1_APC_1_FBXO5_nTermu + Cyt__CDKN1A_CCNE_A_B_Ser130u  (cyt)

392. R572
   Cyt__APC_FBXO5_FZR1_CDC20_1_Ser355u__FZR1_APC_1_FBXO5_nTermu + Cyt__CCNA_CDKN1A_B_1__CDKN1B_CCNE_A_1_Thr187p => Cyt__APC_FBXO5_FZR1_CDC20_1_Ser355u__FZR1_APC_1_FBXO5_nTermu + Cyt__CDKN1B_CCNE_A_Thr187p  (cyt)

393. R532
   Cyt__CCNA_CDKN1A_B + Cyt__CDKN1B_CCNE_A_Thr187p => Cyt__CCNA_CDKN1A_B_1__CDKN1B_CCNE_A_1_Thr187p  (cyt)

394. R565
   Cyt__CCNA_CDKN1A_B_1__CDKN1B_CCNE_A_1_Thr187p => Cyt__CDKN1B_CCNE_A_Thr187p  (cyt)

395. R535
   Cyt__CCNE_CDKN1A_B + Cyt__CDKN1B_CCNE_A_Thr187p => Cyt__CCNE_CDKN1A_B_1__CDKN1B_CCNE_A_1_Thr187p  (cyt)

396. R559
   Cyt__CCNE_CDKN1A_B_1__CDKN1B_CCNE_A_1_Thr187p => Cyt__CDKN1B_CCNE_A_Thr187p  (cyt)

397. R547
   Cyt__CDKN1B_CCNE_A_Thr187p => Cyt__CDKN1B_CCNE_A_Thr187u  (cyt)

398. R454
   Cyt__SKP2 + Cyt__CDKN1B_CCNE_A_Thr187u => Cyt__SKP2  (cyt)

399. R357
   Cyt__APC_FBXO5_FZR1_CDC20_1_Ser355p__FZR1_APC_1_FBXO5_nTermu + Cyt__SKP2 => Cyt__APC_FBXO5_FZR1_CDC20_1_Ser355p__FZR1_APC_1_FBXO5_nTermu  (cyt)

400. R318
   Cyt__FBXO5_APC_FZR1_Ser182u + Cyt__APC_FBXO5_FZR1_CDC20_1_Ser355p__FZR1_APC_1_FBXO5_nTermu => Cyt__APC_FBXO5_1_FZR1_CDC20_2_Ser355p__FBXO5_APC_1_FZR1_3_Ser182u__FZR1_APC_2_FBXO5_3_nTermu  (cyt)

401. R152
   Cyt__APC_FBXO5_1_FZR1_CDC20_2_Ser355p__FBXO5_APC_1_FZR1_3_Ser182u__FZR1_APC_2_FBXO5_3_nTermu => Cyt__APC_FBXO5_FZR1_CDC20_1_Ser355p__FZR1_APC_1_FBXO5_nTermu  (cyt)

402. R471
   Cyt__APC_FBXO5_FZR1_CDC20_1_Ser355p__FZR1_APC_1_FBXO5_nTermu + Cyt__CCNA_CDKN1A_B_1__CDKN1A_CCNE_A_B_1_Ser130u => Cyt__APC_FBXO5_FZR1_CDC20_1_Ser355p__FZR1_APC_1_FBXO5_nTermu + Cyt__CDKN1A_CCNE_A_B_Ser130u  (cyt)

403. R473
   Cyt__APC_FBXO5_FZR1_CDC20_1_Ser355p__FZR1_APC_1_FBXO5_nTermu + Cyt__CCNA_CDKN1A_B_1__CDKN1B_CCNE_A_1_Thr187u => Cyt__APC_FBXO5_FZR1_CDC20_1_Ser355p__FZR1_APC_1_FBXO5_nTermu + Cyt__CDKN1B_CCNE_A_Thr187u  (cyt)

404. R479
   Cyt__APC_FBXO5_FZR1_CDC20_1_Ser355p__FZR1_APC_1_FBXO5_nTermu + Cyt__CCNB_CDK1_Thr14_Tyr15u_CDKN1A_1__CDKN1A_CCNE_A_B_1_Ser130u => Cyt__APC_FBXO5_FZR1_CDC20_1_Ser355p__FZR1_APC_1_FBXO5_nTermu + Cyt__CDKN1A_CCNE_A_B_Ser130u  (cyt)

405. R481
   Cyt__APC_FBXO5_FZR1_CDC20_1_Ser355p__FZR1_APC_1_FBXO5_nTermu + Cyt__CCNB_CDK1_Thr14_Tyr15p_CDKN1A_1__CDKN1A_CCNE_A_B_1_Ser130u => Cyt__APC_FBXO5_FZR1_CDC20_1_Ser355p__FZR1_APC_1_FBXO5_nTermu + Cyt__CDKN1A_CCNE_A_B_Ser130u  (cyt)

406. R573
   Cyt__APC_FBXO5_FZR1_CDC20_1_Ser355p__FZR1_APC_1_FBXO5_nTermu + Cyt__CCNA_CDKN1A_B_1__CDKN1B_CCNE_A_1_Thr187p => Cyt__APC_FBXO5_FZR1_CDC20_1_Ser355p__FZR1_APC_1_FBXO5_nTermu + Cyt__CDKN1B_CCNE_A_Thr187p  (cyt)

407. R443
   Cyt__SKP2 + Cyt__CDKN1A_CCNE_A_B_Ser130u => Cyt__SKP2  (cyt)

408. R494
   Cyt__SKP2 + Cyt__CDKN1A_CCNE_A_B_Ser130p => Cyt__SKP2  (cyt)

409. R495
   Cyt__SKP2 + Cyt__CCNA_CDKN1A_B_1__CDKN1A_CCNE_A_B_1_Ser130u => Cyt__CCNA_CDKN1A_B + Cyt__SKP2  (cyt)

410. R170
   Cyt__CCNA_CDKN1A_B + Cyt__FBXO5_APC_FZR1_Ser182u => Cyt__CCNA_CDKN1A_B + Cyt__FBXO5_APC_FZR1_Ser182p  (cyt)

411. R222
   Cyt__CCNA_CDKN1A_B + Cyt__FOXM1_DBD_Thr600u => Cyt__CCNA_CDKN1A_B + Cyt__FOXM1_DBD_Thr600p  (cyt)

412. R274
   Cyt__CCNA_CDKN1A_B + Cyt__CDC25_pSitesu => Cyt__CCNA_CDKN1A_B + Cyt__CDC25_pSitesp  (cyt)

413. R280
   Cyt__CCNA_CDKN1A_B + Cyt__WEE1_Ser123u => Cyt__CCNA_CDKN1A_B + Cyt__WEE1_Ser123p  (cyt)

414. R444
   Cyt__CCNA_CDKN1A_B + Cyt__CDKN1A_CCNE_A_B_Ser130u => Cyt__CCNA_CDKN1A_B_1__CDKN1A_CCNE_A_B_1_Ser130u  (cyt)

415. R466
   Cyt__CCNA_CDKN1A_B_1__CDKN1A_CCNE_A_B_1_Ser130u => Cyt__CDKN1A_CCNE_A_B_Ser130u  (cyt)

416. R445
   Cyt__CCNE_CDKN1A_B + Cyt__CDKN1A_CCNE_A_B_Ser130u => Cyt__CCNE_CDKN1A_B_1__CDKN1A_CCNE_A_B_1_Ser130u  (cyt)

417. R462
   Cyt__CCNE_CDKN1A_B_1__CDKN1A_CCNE_A_B_1_Ser130u => Cyt__CDKN1A_CCNE_A_B_Ser130u  (cyt)

418. R446
   Cyt__CCNB_CDK1_Thr14_Tyr15u_CDKN1A + Cyt__CDKN1A_CCNE_A_B_Ser130u => Cyt__CCNB_CDK1_Thr14_Tyr15u_CDKN1A_1__CDKN1A_CCNE_A_B_1_Ser130u  (cyt)

419. R476
   Cyt__CCNB_CDK1_Thr14_Tyr15u_CDKN1A_1__CDKN1A_CCNE_A_B_1_Ser130u => Cyt__CDKN1A_CCNE_A_B_Ser130u  (cyt)

420. R447
   Cyt__CCNB_CDK1_Thr14_Tyr15p_CDKN1A + Cyt__CDKN1A_CCNE_A_B_Ser130u => Cyt__CCNB_CDK1_Thr14_Tyr15p_CDKN1A_1__CDKN1A_CCNE_A_B_1_Ser130u  (cyt)

421. R477
   Cyt__CCNB_CDK1_Thr14_Tyr15p_CDKN1A_1__CDKN1A_CCNE_A_B_1_Ser130u => Cyt__CDKN1A_CCNE_A_B_Ser130u  (cyt)

422. R448
   Cyt__CCNE_CDKN1A_B + Cyt__CDKN1A_CCNE_A_B_Ser130u => Cyt__CCNE_CDKN1A_B + Cyt__CDKN1A_CCNE_A_B_Ser130p  (cyt)

423. R220
   Cyt__CCNE_CDKN1A_B + Cyt__FOXM1_DBD_Thr600u => Cyt__CCNE_CDKN1A_B + Cyt__FOXM1_DBD_Thr600p  (cyt)

424. R456
   Cyt__CCNE_CDKN1A_B + Cyt__CDKN1B_CCNE_A_Thr187u => Cyt__CCNE_CDKN1A_B_1__CDKN1B_CCNE_A_1_Thr187u  (cyt)

425. R463
   Cyt__CCNE_CDKN1A_B_1__CDKN1B_CCNE_A_1_Thr187u => Cyt__CDKN1B_CCNE_A_Thr187u  (cyt)

426. R455
   Cyt__CCNA_CDKN1A_B + Cyt__CDKN1B_CCNE_A_Thr187u => Cyt__CCNA_CDKN1A_B_1__CDKN1B_CCNE_A_1_Thr187u  (cyt)

427. R467
   Cyt__CCNA_CDKN1A_B_1__CDKN1B_CCNE_A_1_Thr187u => Cyt__CDKN1B_CCNE_A_Thr187u  (cyt)

428. R457
   Cyt__CCNE_CDKN1A_B + Cyt__CDKN1B_CCNE_A_Thr187u => Cyt__CCNE_CDKN1A_B + Cyt__CDKN1B_CCNE_A_Thr187p  (cyt)

429. R464
   Cyt__CCNE_CDKN1A_B + Cyt__CCNE_CDKN1A_B_1__CDKN1A_CCNE_A_B_1_Ser130u => Cyt__CCNE_CDKN1A_B + Cyt__CDKN1A_CCNE_A_B_Ser130u  (cyt)

430. R465
   Cyt__CCNE_CDKN1A_B + Cyt__CCNE_CDKN1A_B_1__CDKN1B_CCNE_A_1_Thr187u => Cyt__CCNE_CDKN1A_B + Cyt__CDKN1B_CCNE_A_Thr187u  (cyt)

431. R509
   Cyt__CCNE_CDKN1A_B + Cyt__CCNA_CDKN1A_B_1__CDKN1A_CCNE_A_B_1_Ser130u => Cyt__CCNE_CDKN1A_B + Cyt__CCNA_CDKN1A_B + Cyt__CDKN1A_CCNE_A_B_Ser130p  (cyt)

432. R449
   Cyt__CCNA_CDKN1A_B + Cyt__CDKN1A_CCNE_A_B_Ser130u => Cyt__CCNA_CDKN1A_B + Cyt__CDKN1A_CCNE_A_B_Ser130p  (cyt)

433. R458
   Cyt__CCNA_CDKN1A_B + Cyt__CDKN1B_CCNE_A_Thr187u => Cyt__CCNA_CDKN1A_B + Cyt__CDKN1B_CCNE_A_Thr187p  (cyt)

434. R468
   Cyt__CCNA_CDKN1A_B + Cyt__CCNE_CDKN1A_B_1__CDKN1A_CCNE_A_B_1_Ser130u => Cyt__CCNA_CDKN1A_B + Cyt__CDKN1A_CCNE_A_B_Ser130u  (cyt)

435. R469
   Cyt__CCNA_CDKN1A_B + Cyt__CCNE_CDKN1A_B_1__CDKN1B_CCNE_A_1_Thr187u => Cyt__CCNA_CDKN1A_B + Cyt__CDKN1B_CCNE_A_Thr187u  (cyt)

436. R514
   Cyt__CCNA_CDKN1A_B + Cyt__CCNA_CDKN1A_B_1__CDKN1A_CCNE_A_B_1_Ser130u => Cyt__CCNA_CDKN1A_B + Cyt__CCNA_CDKN1A_B + Cyt__CDKN1A_CCNE_A_B_Ser130p  (cyt)

437. R515
   Cyt__CCNA_CDKN1A_B + Cyt__CCNE_CDKN1A_B_1__CDKN1A_CCNE_A_B_1_Ser130u => Cyt__CCNE_CDKN1A_B + Cyt__CCNA_CDKN1A_B + Cyt__CDKN1A_CCNE_A_B_Ser130p  (cyt)

438. R516
   Cyt__CCNA_CDKN1A_B + Cyt__CCNB_CDK1_Thr14_Tyr15u_CDKN1A_1__CDKN1A_CCNE_A_B_1_Ser130u => Cyt__CCNA_CDKN1A_B + Cyt__CCNB_CDK1_Thr14_Tyr15u_CDKN1A + Cyt__CDKN1A_CCNE_A_B_Ser130p  (cyt)

439. R517
   Cyt__CCNA_CDKN1A_B + Cyt__CCNB_CDK1_Thr14_Tyr15p_CDKN1A_1__CDKN1A_CCNE_A_B_1_Ser130u => Cyt__CCNA_CDKN1A_B + Cyt__CCNB_CDK1_Thr14_Tyr15p_CDKN1A + Cyt__CDKN1A_CCNE_A_B_Ser130p  (cyt)

440. R541
   Cyt__CCNA_CDKN1A_B + Cyt__CCNA_CDKN1A_B_1__CDKN1B_CCNE_A_1_Thr187u => Cyt__CCNA_CDKN1A_B + Cyt__CCNA_CDKN1A_B_1__CDKN1B_CCNE_A_1_Thr187p  (cyt)

441. R542
   Cyt__CCNA_CDKN1A_B + Cyt__CCNE_CDKN1A_B_1__CDKN1B_CCNE_A_1_Thr187u => Cyt__CCNA_CDKN1A_B + Cyt__CCNE_CDKN1A_B_1__CDKN1B_CCNE_A_1_Thr187p  (cyt)

442. R568
   Cyt__CCNA_CDKN1A_B + Cyt__CCNE_CDKN1A_B_1__CDKN1B_CCNE_A_1_Thr187p => Cyt__CCNA_CDKN1A_B + Cyt__CDKN1B_CCNE_A_Thr187p  (cyt)

443. R561
   Cyt__CCNE_CDKN1A_B + Cyt__CCNE_CDKN1A_B_1__CDKN1B_CCNE_A_1_Thr187p => Cyt__CCNE_CDKN1A_B + Cyt__CDKN1B_CCNE_A_Thr187p  (cyt)

444. R510
   Cyt__CCNE_CDKN1A_B + Cyt__CCNE_CDKN1A_B_1__CDKN1A_CCNE_A_B_1_Ser130u => Cyt__CCNE_CDKN1A_B + Cyt__CCNE_CDKN1A_B + Cyt__CDKN1A_CCNE_A_B_Ser130p  (cyt)

445. R511
   Cyt__CCNE_CDKN1A_B + Cyt__CCNB_CDK1_Thr14_Tyr15u_CDKN1A_1__CDKN1A_CCNE_A_B_1_Ser130u => Cyt__CCNE_CDKN1A_B + Cyt__CCNB_CDK1_Thr14_Tyr15u_CDKN1A + Cyt__CDKN1A_CCNE_A_B_Ser130p  (cyt)

446. R266
   Cyt__CCNB_CDK1_Thr14_Tyr15u_CDKN1A + Cyt__WEE1_Ser123p => Cyt__CCNB_CDK1_Thr14_Tyr15p_CDKN1A + Cyt__WEE1_Ser123p  (cyt)

447. R268
   Cyt__CCNB_CDK1_Thr14_Tyr15p_CDKN1A + Cyt__CDC25_pSitesp => Cyt__CCNB_CDK1_Thr14_Tyr15u_CDKN1A + Cyt__CDC25_pSitesp  (cyt)

448. R272
   Cyt__CCNB_CDK1_Thr14_Tyr15u_CDKN1A + Cyt__CDC25_pSitesu => Cyt__CCNB_CDK1_Thr14_Tyr15u_CDKN1A + Cyt__CDC25_pSitesp  (cyt)

449. R282
   Cyt__CCNB_CDK1_Thr14_Tyr15u_CDKN1A + Cyt__WEE1_Ser123u => Cyt__CCNB_CDK1_Thr14_Tyr15u_CDKN1A + Cyt__WEE1_Ser123p  (cyt)

450. R284
   Cyt__CCNB_CDK1_Thr14_Tyr15u_CDKN1A + Cyt__MASTL_Thr198u => Cyt__CCNB_CDK1_Thr14_Tyr15u_CDKN1A + Cyt__MASTL_Thr198p  (cyt)

451. R450
   Cyt__CCNB_CDK1_Thr14_Tyr15u_CDKN1A + Cyt__CDKN1A_CCNE_A_B_Ser130u => Cyt__CCNB_CDK1_Thr14_Tyr15u_CDKN1A + Cyt__CDKN1A_CCNE_A_B_Ser130p  (cyt)

452. R459
   Cyt__CCNB_CDK1_Thr14_Tyr15u_CDKN1A + Cyt__CDKN1B_CCNE_A_Thr187u => Cyt__CCNB_CDK1_Thr14_Tyr15u_CDKN1A + Cyt__CDKN1B_CCNE_A_Thr187p  (cyt)

453. R519
   Cyt__CCNB_CDK1_Thr14_Tyr15u_CDKN1A + Cyt__CCNA_CDKN1A_B_1__CDKN1A_CCNE_A_B_1_Ser130u => Cyt__CCNA_CDKN1A_B + Cyt__CCNB_CDK1_Thr14_Tyr15u_CDKN1A + Cyt__CDKN1A_CCNE_A_B_Ser130p  (cyt)

454. R520
   Cyt__CCNB_CDK1_Thr14_Tyr15u_CDKN1A + Cyt__CCNE_CDKN1A_B_1__CDKN1A_CCNE_A_B_1_Ser130u => Cyt__CCNE_CDKN1A_B + Cyt__CCNB_CDK1_Thr14_Tyr15u_CDKN1A + Cyt__CDKN1A_CCNE_A_B_Ser130p  (cyt)

455. R521
   Cyt__CCNB_CDK1_Thr14_Tyr15u_CDKN1A + Cyt__CCNB_CDK1_Thr14_Tyr15u_CDKN1A_1__CDKN1A_CCNE_A_B_1_Ser130u => Cyt__CCNB_CDK1_Thr14_Tyr15u_CDKN1A + Cyt__CCNB_CDK1_Thr14_Tyr15u_CDKN1A + Cyt__CDKN1A_CCNE_A_B_Ser130p  (cyt)

456. R522
   Cyt__CCNB_CDK1_Thr14_Tyr15u_CDKN1A + Cyt__CCNB_CDK1_Thr14_Tyr15p_CDKN1A_1__CDKN1A_CCNE_A_B_1_Ser130u => Cyt__CCNB_CDK1_Thr14_Tyr15u_CDKN1A + Cyt__CCNB_CDK1_Thr14_Tyr15p_CDKN1A + Cyt__CDKN1A_CCNE_A_B_Ser130p  (cyt)

457. R544
   Cyt__CCNB_CDK1_Thr14_Tyr15u_CDKN1A + Cyt__CCNA_CDKN1A_B_1__CDKN1B_CCNE_A_1_Thr187u => Cyt__CCNB_CDK1_Thr14_Tyr15u_CDKN1A + Cyt__CCNA_CDKN1A_B_1__CDKN1B_CCNE_A_1_Thr187p  (cyt)

458. R618
   Cyt__CCNA_CDKN1A_B_1__CDKN1B_CCNE_A_1_Thr187p => Cyt__CCNA_CDKN1A_B  (cyt)

459. R623
   Cyt__SKP2 + Cyt__CCNA_CDKN1A_B_1__CDKN1B_CCNE_A_1_Thr187p => Cyt__CCNA_CDKN1A_B + Cyt__SKP2  (cyt)

460. R496
   Cyt__SKP2 + Cyt__CCNE_CDKN1A_B_1__CDKN1A_CCNE_A_B_1_Ser130u => Cyt__CCNE_CDKN1A_B + Cyt__SKP2  (cyt)

461. R512
   Cyt__CCNE_CDKN1A_B + Cyt__CCNB_CDK1_Thr14_Tyr15p_CDKN1A_1__CDKN1A_CCNE_A_B_1_Ser130u => Cyt__CCNE_CDKN1A_B + Cyt__CCNB_CDK1_Thr14_Tyr15p_CDKN1A + Cyt__CDKN1A_CCNE_A_B_Ser130p  (cyt)

462. R538
   Cyt__CCNE_CDKN1A_B + Cyt__CCNA_CDKN1A_B_1__CDKN1B_CCNE_A_1_Thr187u => Cyt__CCNE_CDKN1A_B + Cyt__CCNA_CDKN1A_B_1__CDKN1B_CCNE_A_1_Thr187p  (cyt)

463. R629
   Cyt__CCNA_CDKN1A_B_1__CDKN1B_CCNE_A_1_Thr187p => Cyt__CCNA_CDKN1A_B + Cyt__CDKN1B_CCNE_A_Thr187p  (cyt)

464. R640
   Cyt__CCNA_CDKN1A_B_1__CDKN1B_CCNE_A_1_Thr187p => Cyt__CCNA_CDKN1A_B_1__CDKN1B_CCNE_A_1_Thr187u  (cyt)

465. R524
   Cyt__CCNA_CDKN1A_B_1__CDKN1B_CCNE_A_1_Thr187u => Cyt__CCNA_CDKN1A_B  (cyt)

466. R529
   Cyt__SKP2 + Cyt__CCNA_CDKN1A_B_1__CDKN1B_CCNE_A_1_Thr187u => Cyt__CCNA_CDKN1A_B + Cyt__SKP2  (cyt)

467. R497
   Cyt__SKP2 + Cyt__CCNB_CDK1_Thr14_Tyr15u_CDKN1A_1__CDKN1A_CCNE_A_B_1_Ser130u => Cyt__CCNB_CDK1_Thr14_Tyr15u_CDKN1A + Cyt__SKP2  (cyt)

468. R545
   Cyt__CCNB_CDK1_Thr14_Tyr15u_CDKN1A + Cyt__CCNE_CDKN1A_B_1__CDKN1B_CCNE_A_1_Thr187u => Cyt__CCNB_CDK1_Thr14_Tyr15u_CDKN1A + Cyt__CCNE_CDKN1A_B_1__CDKN1B_CCNE_A_1_Thr187p  (cyt)

469. R620
   Cyt__CCNE_CDKN1A_B_1__CDKN1B_CCNE_A_1_Thr187p => Cyt__CCNE_CDKN1A_B  (cyt)

470. R539
   Cyt__CCNE_CDKN1A_B + Cyt__CCNE_CDKN1A_B_1__CDKN1B_CCNE_A_1_Thr187u => Cyt__CCNE_CDKN1A_B + Cyt__CCNE_CDKN1A_B_1__CDKN1B_CCNE_A_1_Thr187p  (cyt)

471. R624
   Cyt__SKP2 + Cyt__CCNE_CDKN1A_B_1__CDKN1B_CCNE_A_1_Thr187p => Cyt__CCNE_CDKN1A_B + Cyt__SKP2  (cyt)

472. R498
   Cyt__SKP2 + Cyt__CCNB_CDK1_Thr14_Tyr15p_CDKN1A_1__CDKN1A_CCNE_A_B_1_Ser130u => Cyt__CCNB_CDK1_Thr14_Tyr15p_CDKN1A + Cyt__SKP2  (cyt)

473. R530
   Cyt__SKP2 + Cyt__CCNE_CDKN1A_B_1__CDKN1B_CCNE_A_1_Thr187u => Cyt__CCNE_CDKN1A_B + Cyt__SKP2  (cyt)

474. R632
   Cyt__CCNE_CDKN1A_B_1__CDKN1B_CCNE_A_1_Thr187p => Cyt__CCNE_CDKN1A_B + Cyt__CDKN1B_CCNE_A_Thr187p  (cyt)

475. R641
   Cyt__CCNE_CDKN1A_B_1__CDKN1B_CCNE_A_1_Thr187p => Cyt__CCNE_CDKN1A_B_1__CDKN1B_CCNE_A_1_Thr187u  (cyt)

476. R525
   Cyt__CCNE_CDKN1A_B_1__CDKN1B_CCNE_A_1_Thr187u => Cyt__CCNE_CDKN1A_B  (cyt)

477. R537
   Cyt__CCNE_CDKN1A_B_1__CDKN1B_CCNE_A_1_Thr187u => Cyt__CCNE_CDKN1A_B + Cyt__CDKN1B_CCNE_A_Thr187u  (cyt)

478. R534
   Cyt__CCNA_CDKN1A_B_1__CDKN1B_CCNE_A_1_Thr187u => Cyt__CCNA_CDKN1A_B + Cyt__CDKN1B_CCNE_A_Thr187u  (cyt)

479. R523
   Cyt__CDKN1A_CCNE_A_B_Ser130p => Cyt__CDKN1A_CCNE_A_B_Ser130u  (cyt)

480. R286
   Cyt__MASTL_Thr198p => Cyt__MASTL_Thr198u  (cyt)

481. R288
   Cyt__PPP2R2B_ENSA_ARPP19 + Cyt__MASTL_Thr198p => Cyt__PPP2R2B_ENSA_ARPP19 + Cyt__MASTL_Thr198u  (cyt)

482. R278
   Cyt__PPP2R2B_ENSA_ARPP19 + Cyt__WEE1_Ser123p => Cyt__PPP2R2B_ENSA_ARPP19 + Cyt__WEE1_Ser123u  (cyt)

483. R329
   Cyt__PPP2R2B_ENSA_ARPP19 + Cyt__ENSA_ARPP19_PPP2R2B_Ser62_Ser67p => Cyt__ENSA_ARPP19_PPP2R2B_1_Ser62_Ser67p__PPP2R2B_ENSA_ARPP19_1  (cyt)

484. R292
   Cyt__ENSA_ARPP19_PPP2R2B_1_Ser62_Ser67p__PPP2R2B_ENSA_ARPP19_1 => Cyt__PPP2R2B_ENSA_ARPP19 + Cyt__ENSA_ARPP19_PPP2R2B_Ser62_Ser67u  (cyt)

485. R290
   Cyt__MASTL_Thr198p + Cyt__ENSA_ARPP19_PPP2R2B_Ser62_Ser67u => Cyt__MASTL_Thr198p + Cyt__ENSA_ARPP19_PPP2R2B_Ser62_Ser67p  (cyt)

486. R331
   Cyt__ENSA_ARPP19_PPP2R2B_1_Ser62_Ser67p__PPP2R2B_ENSA_ARPP19_1 => Cyt__PPP2R2B_ENSA_ARPP19 + Cyt__ENSA_ARPP19_PPP2R2B_Ser62_Ser67p  (cyt)

487. R484
   Cyt__WEE1_Ser123u + Cyt__CCNB_CDK1_Thr14_Tyr15u_CDKN1A_1__CDKN1A_CCNE_A_B_1_Ser130u => Cyt__WEE1_Ser123u + Cyt__CCNB_CDK1_Thr14_Tyr15p_CDKN1A_1__CDKN1A_CCNE_A_B_1_Ser130u  (cyt)

488. R486
   Cyt__CDC25_pSitesp + Cyt__CCNB_CDK1_Thr14_Tyr15p_CDKN1A_1__CDKN1A_CCNE_A_B_1_Ser130u => Cyt__CDC25_pSitesp + Cyt__CCNB_CDK1_Thr14_Tyr15u_CDKN1A_1__CDKN1A_CCNE_A_B_1_Ser130u  (cyt)

489. R485
   Cyt__WEE1_Ser123p + Cyt__CCNB_CDK1_Thr14_Tyr15u_CDKN1A_1__CDKN1A_CCNE_A_B_1_Ser130u => Cyt__WEE1_Ser123p + Cyt__CCNB_CDK1_Thr14_Tyr15p_CDKN1A_1__CDKN1A_CCNE_A_B_1_Ser130u  (cyt)

490. R487
   Cyt__CDC25_pSitesu + Cyt__CCNB_CDK1_Thr14_Tyr15p_CDKN1A_1__CDKN1A_CCNE_A_B_1_Ser130u => Cyt__CDC25_pSitesu + Cyt__CCNB_CDK1_Thr14_Tyr15u_CDKN1A_1__CDKN1A_CCNE_A_B_1_Ser130u  (cyt)

491. R490
   Cyt__CCNB_CDK1_Thr14_Tyr15u_CDKN1A_1__CDKN1A_CCNE_A_B_1_Ser130u => Cyt__CCNB_CDK1_Thr14_Tyr15u_CDKN1A  (cyt)

492. R506
   Cyt__CCNB_CDK1_Thr14_Tyr15u_CDKN1A_1__CDKN1A_CCNE_A_B_1_Ser130u => Cyt__CCNB_CDK1_Thr14_Tyr15u_CDKN1A + Cyt__CDKN1A_CCNE_A_B_Ser130u  (cyt)

493. R491
   Cyt__CCNB_CDK1_Thr14_Tyr15p_CDKN1A_1__CDKN1A_CCNE_A_B_1_Ser130u => Cyt__CCNB_CDK1_Thr14_Tyr15p_CDKN1A  (cyt)

494. R507
   Cyt__CCNB_CDK1_Thr14_Tyr15p_CDKN1A_1__CDKN1A_CCNE_A_B_1_Ser130u => Cyt__CCNB_CDK1_Thr14_Tyr15p_CDKN1A + Cyt__CDKN1A_CCNE_A_B_Ser130u  (cyt)

495. R226
   Cyt__FOXM1_DBD_Thr600p => Cyt__FOXM1_DBD_Thr600u  (cyt)

496. R489
   Cyt__CCNE_CDKN1A_B_1__CDKN1A_CCNE_A_B_1_Ser130u => Cyt__CCNE_CDKN1A_B  (cyt)

497. R503
   Cyt__CCNE_CDKN1A_B_1__CDKN1A_CCNE_A_B_1_Ser130u => Cyt__CCNE_CDKN1A_B + Cyt__CDKN1A_CCNE_A_B_Ser130u  (cyt)

498. R488
   Cyt__CCNA_CDKN1A_B_1__CDKN1A_CCNE_A_B_1_Ser130u => Cyt__CCNA_CDKN1A_B  (cyt)

499. R501
   Cyt__CCNA_CDKN1A_B_1__CDKN1A_CCNE_A_B_1_Ser130u => Cyt__CCNA_CDKN1A_B + Cyt__CDKN1A_CCNE_A_B_Ser130u  (cyt)

500. R174
   Cyt__FBXO5_APC_FZR1_Ser182p => Cyt__FBXO5_APC_FZR1_Ser182u  (cyt)

501. R159
   Cyt__APC_FBXO5_1_FZR1_CDC20_2_Ser355p__FBXO5_APC_1_FZR1_3_Ser182u__FZR1_APC_2_FBXO5_3_nTermu => Cyt__APC_FBXO5_FZR1_CDC20_1_Ser355p__FZR1_APC_1_FBXO5_nTermu  (cyt)

502. R322
   Cyt__APC_FBXO5_1_FZR1_CDC20_2_Ser355p__FBXO5_APC_1_FZR1_3_Ser182u__FZR1_APC_2_FBXO5_3_nTermu => Cyt__FBXO5_APC_FZR1_Ser182u + Cyt__APC_FBXO5_FZR1_CDC20_1_Ser355p__FZR1_APC_1_FBXO5_nTermu  (cyt)

503. R158
   Cyt__APC_FBXO5_1_FZR1_CDC20_2_Ser355u__FBXO5_APC_1_FZR1_3_Ser182u__FZR1_APC_2_FBXO5_3_nTermu => Cyt__APC_FBXO5_FZR1_CDC20_1_Ser355u__FZR1_APC_1_FBXO5_nTermu  (cyt)

504. R321
   Cyt__APC_FBXO5_1_FZR1_CDC20_2_Ser355u__FBXO5_APC_1_FZR1_3_Ser182u__FZR1_APC_2_FBXO5_3_nTermu => Cyt__APC_FBXO5_FZR1_CDC20_1_Ser355u__FZR1_APC_1_FBXO5_nTermu + Cyt__FBXO5_APC_FZR1_Ser182u  (cyt)

505. R306
   Cyt__E2F_DBD_RB1_1_Ser332p__RB1_E2F_1_Ser807_Ser811u => Cyt__E2F_DBD_RB1_Ser332p + Cyt__RB1_E2F_Ser807_Ser811u  (cyt)

506. R187
   Cyt__FZR1_APC_FBXO5_nTermp => Cyt__FZR1_APC_FBXO5_nTermu  (cyt)

507. R100
   Cyt__RB1_E2F_Ser807_Ser811p => Cyt__RB1_E2F_Ser807_Ser811u  (cyt)

508. R360
   Nuc__TP53_DBD_Ser15p + Nuc__CDKN1A_promoter_TP53 => Nuc__CDKN1A_promoter_TP53_1__TP53_DBD_1_Ser15p  (nuc)

509. R440
   Nuc__CDKN1A_promoter_TP53_1__TP53_DBD_1_Ser15p => Nuc__TP53_DBD_Ser15p + Nuc__CDKN1A_promoter_TP53  (nuc)

510. R362
   Nuc__FOXO_DBD + Nuc__CDKN1B_promoter_FOXO => Nuc__CDKN1B_promoter_FOXO_1__FOXO_DBD_1  (nuc)

511. R451
   Nuc__CDKN1B_promoter_FOXO_1__FOXO_DBD_1 => Nuc__FOXO_DBD + Nuc__CDKN1B_promoter_FOXO  (nuc)